AGORA2 Streptococcus agalactiae CCUG 38383: genome-scale metabolic model of Streptococcus agalactiae CCUG 38383 (version 2.01)
AGORA2 reconstructs the metabolism of human-associated microbes: drafts from KBase/ModelSEED refined with the DEMETER pipeline (Heinken et al. 2023, PMID 36658342).

The model has 1923 reactions, 1625 metabolites and 600 genes. Metabolites by compartment: cytosol 1168, extracellular space 457.

Subsystems (reactions, genes):
- Transport, extracellular: 474, 124
- Exchange/demand reaction: 473, 101
- Drug metabolism: 174, 3
- Glycerophospholipid metabolism: 124, 16
- Fatty acid synthesis: 112, 5
- Nucleotide interconversion: 61, 27
- Cell wall biosynthesis: 57, 21
- Glycolysis/gluconeogenesis: 31, 31
- Folate metabolism: 22, 14
- Methionine and cysteine metabolism: 19, 15
- Ubiquinone and other terpenoid-quinone biosynthesis: 18, 1
- Peptide metabolism: 18, 2
- Pyruvate metabolism: 16, 20
- Aminosugar metabolism: 16, 15
- Pentose phosphate pathway: 16, 20
- Starch and sucrose metabolism: 14, 4
- Glycine, serine, alanine, and threonine metabolism: 14, 11
- Vitamin B2 metabolism: 12, 10
- Arginine and proline metabolism: 11, 8
- Purine synthesis: 11, 10
- NAD metabolism: 11, 9
- Vitamin B12 metabolism: 10, 0
- Valine, leucine, and isoleucine metabolism: 10, 4
- Phenylalanine metabolism: 10, 14
- CoA synthesis: 9, 8
- Histidine metabolism: 9, 1
- Purine catabolism: 8, 7
- Pentose and glucuronate interconversions: 8, 8
- Fatty acid oxidation: 8, 4
- Pyrimidine synthesis: 8, 17
- Reactions with no subsystem: 8, 9
- Pyrimidine catabolism: 8, 5
- Cholesterol metabolism: 8, 2
- Thiamine metabolism: 8, 9
- Alanine and aspartate metabolism: 7, 8
- Heme synthesis: 7, 0
- Fructose and mannose metabolism: 7, 5
- Galactose metabolism: 7, 6
- Terpenoid backbone biosynthesis: 6, 3
- Vitamin B6 metabolism: 5, 4
- Butanoate metabolism: 5, 5
- Glutamate metabolism: 5, 4
- Squalene and cholesterol synthesis: 5, 5
- Propanoate metabolism: 4, 5
- Nucleotide salvage pathway: 4, 4
- Biotin metabolism: 4, 4
- Glutathione metabolism: 4, 4
- Urea cycle: 4, 2
- Lysine metabolism: 3, 0
- Tetrahydrobiopterin metabolism: 3, 3
- Inositol phosphate metabolism: 3, 1
- Benzoate degradation: 2, 2
- Nucleotide sugar metabolism: 2, 3
- tRNA Charging: 2, 1
- Glyoxylate and dicarboxylate metabolism: 2, 1
- Miscellaneous: 2, 1
- ROS detoxification: 2, 2
- Tryptophan metabolism: 1, 1
- Ascorbate and aldarate metabolism: 1, 1
- N-glycan degradation: 1, 0
- N-glycan metabolism: 1, 0
- Biosynthesis of siderophore group nonribosomal peptides: 1, 1
- Oxidative phosphorylation: 1, 1
- Lipoate metabolism: 1, 1
- Lipopolysaccharide biosynthesis: 1, 1
- Others: 1, 1
- Sulfur metabolism: 1, 2
- Tyrosine metabolism: 1, 3
- Unassigned: 1, 4